1217694.0 (lanl/friendlyNets): 6-hydroxymethyl-dihydropterin diphosphate biosynthesis II (Methanocaldococcus)
Organism: Acinetobacter sp. CIP 64.2
3 reactions.
The model file names no subsystems; reactions are grouped by the subsystem or pathway that their identifiers have in BiGG, VMH, KEGG or MetaCyc, so a group may be only a fragment of its pathway.

reaction | equation | compartment | EC | gene rule | PMID
GTP cyclohydrolase IV | H2O + GTP -> PPi + Formate + 2 H+ + (4R)-4-[(S)-(2-amino-4-oxo-3,4,7,8-tetrahydropteridin-6-yl)(hydroxy)methyl]-1,3,2-dioxaphospholan-2-olate 2-oxide | cytosol | 3.5.4.39 | - | -
7,8-dihydroneopterin 2',3'-cyclic phosphate 2'-phosphodiesterase | (4R)-4-[(S)-(2-amino-4-oxo-3,4,7,8-tetrahydropteridin-6-yl)(hydroxy)methyl]-1,3,2-dioxaphospholan-2-olate 2-oxide + H2O -> (1S,2R)-1-(2-amino-4-oxo-3,4,7,8-tetrahydropteridin-6-yl)-1,3-dihydroxypropan-2-yl phosphate + H+ | cytosol | - | - | -
RXN-12358 | H2O + (1S,2R)-1-(2-amino-4-oxo-3,4,7,8-tetrahydropteridin-6-yl)-1,3-dihydroxypropan-2-yl phosphate -> Phosphate + Dihydroneopterin | cytosol | 3.6.1.- | - | -